Model Exported from COBRA Toolbox (hongzhonglu/yeast_GEM_multi_omics_analysis): Pentose and glucuronate interconversions
Organism: Saccharomyces cerevisiae S288C
5 reactions and 1 gene.

- H+ + L-arabinose + NADPH → L-arabinitol + NADP(+) in the cytoplasm. arabinose reductase, encoded by GRE3.
- L-arabinitol + NAD → H+ + NADH + L-xylulose in the cytoplasm. L-arabinitol:NAD+ 4-oxidoreductase (L-xylulose-forming), no gene assigned.
- H+ + NADPH + L-xylulose ⇌ NADP(+) + xylitol in the cytoplasm. Xylitol:NADP+ 4-oxidoreductase (L-xylulose-forming), no gene assigned.
- D-xylose + H+ + NADPH → NADP(+) + xylitol in the cytoplasm. xylose reductase, encoded by GRE3.
- NAD + D-arabinitol → D-xylulose + H+ + NADH in the cytoplasm. D-arabinitol:NAT 4-oxidoreductase, no gene assigned.